Nucleotide interconversion in Enterococcus faecalis CH19
Subsystem of AGORA2 Enterococcus faecalis CH19, a genome-scale metabolic model of Enterococcus faecalis CH19, version 2.01. It holds 67 reactions and 34 genes.

- 2,3-cyclic UMP(1-) + H2O → 3-UMP(2-) + H+ in the cytosol. 2,3-Cyclic UMP 3-nucleotidohydrolase (EC 3.1.4.16), encoded by UCS_RS04275 or UCS_RS17385. MetaNetX MNXR34.
- 2,3-Cyclic CMP + H2O → 3-cmp + H+ in the cytosol. 2,3-Cyclic CMP 3-nucleotidohydrolase (EC 3.1.4.16), encoded by UCS_RS17385 or UCS_RS04275. MetaNetX MNXR35.
- 2,3-Cyclic AMP + H2O → 3-AMP(2-) + H+ in the cytosol. 2,3-Cyclic AMP 3-nucleotidohydrolase (EC 3.1.4.16), encoded by UCS_RS17385 or UCS_RS04275. MetaNetX MNXR36.
- 2,3-Cyclic GMP + H2O → 3-GMP + H+ in the cytosol. 2,3-Cyclic GMP 3-nucleotidohydrolase (EC 3.1.4.16), encoded by UCS_RS04275 or UCS_RS17385. MetaNetX MNXR37.
- AMP + ATP ⇌ 2 ADP in the cytosol. Adenylate Kinase (EC 2.7.4.3), encoded by 1158627.3.245_17.peg. Rhea 12976; KEGG R00127; MetaNetX MNXR95450.
- AMP + triphosphate(5-) ⇌ ADP + Diphosphate in the cytosol. adenylate kinase (Inorganic triphosphate) (EC 2.7.4.3), encoded by UCS_RS04925. MetaNetX MNXR480.
- AMP + GTP ⇌ ADP + GDP in the cytosol. Adentylate Kinase (GTP) (EC 2.7.4.10, 2.7.4.4), encoded by 1158627.3.245_17.peg. MetaNetX MNXR95452.
- ATP → 3,5-cyclic AMP(1-) + Diphosphate in the cytosol. Adenylate Cyclase (EC 4.6.1.1), encoded by UCS_RS15670 or UCS_RS15670. Rhea 15392; KEGG R00089; MetaNetX MNXR95444.
- ADPribose + H2O → AMP + 2 H+ + alpha-D-Ribose 5-phosphate in the cytosol. ADPribose Diphosphatase (EC 3.6.1.13), encoded by UCS_RS16075. MetaNetX MNXR95480.
- H2O + adenosine 3,5-bismonophosphate(4-) → AMP + phosphate in the cytosol. 3, 5-Bisphosphate Nucleotidase (EC 3.1.3.7, 3.1.3.97), no gene assigned. Rhea 10043; KEGG R00188; MetaNetX MNXR96321.
- ATP + Cytidine → ADP + CMP + H+ in the cytosol. ATPcytidine 5-Phosphotransferase (EC 2.7.1.213, 2.7.1.48), encoded by UCS_RS07880. Rhea 24677; KEGG R00513; MetaNetX MNXR97041.
- Cytidine + GTP → CMP + GDP + H+ in the cytosol. cytidine kinase (GTP) (EC 2.7.1.213, 2.7.1.48), encoded by UCS_RS07880. Rhea 28165; KEGG R00517; MetaNetX MNXR97042.
- ATP + CMP ⇌ ADP + CDP in the cytosol. Cytidylate Kinase (CMP) (EC 2.7.4.14, 2.7.4.25), encoded by UCS_RS11125. Rhea 11603; KEGG R00512; MetaNetX MNXR97047.
- AMP + CTP ⇌ ADP + CDP in the cytosol. adenylate kinase (CTP), encoded by 1158627.3.245_17.peg.
- ATP + CDP ⇌ ADP + CTP in the cytosol. Nucleoside-Diphosphate Kinase (ATP:CDP) (EC 2.7.4.6), encoded by UCS_RS08880. Rhea 25240; KEGG R00570; MetaNetX MNXR101936.
- CTP + Reduced thioredoxin → dCTP + H2O + Oxidized thioredoxin in the cytosol. ribonucleoside-triphosphate reductase (CTP) (EC 1.17.4.2), encoded by UCS_RS16660. KEGG R02022; MetaNetX MNXR104076.
- AMP + dCTP ⇌ ADP + dCDP in the cytosol. adenylate kinase (dCTP), encoded by 1158627.3.245_17.peg.
- ATP + dCMP ⇌ ADP + dCDP in the cytosol. Cytidylate Kinase (dCMP) (EC 2.7.4.13, 2.7.4.14, 2.7.4.25), encoded by UCS_RS11125. Rhea 25097; KEGG R01665; MetaNetX MNXR97053.
- ATP + dCDP ⇌ ADP + dCTP in the cytosol. Nucleoside-Diphosphate Kinase (ATP:dCDP) (EC 2.7.4.6), encoded by UCS_RS08880. Rhea 27681; KEGG R02326; MetaNetX MNXR101939.
- CDP + Reduced thioredoxin → dCDP + H2O + Oxidized thioredoxin in the cytosol. Ribonucleoside-Diphosphate Reductase (CDP) (EC 1.17.4.1), encoded by UCS_RS06430 and (UCS_RS06435 or UCS_RS10825) and UCS_RS06425. KEGG R02024; MetaNetX MNXR104064.
- ATP + Deoxyuridine → ADP + dUMP + H+ in the cytosol. Deoxyuridine Kinase (ATP:Deoxyuridine) (EC 2.7.1.145, 2.7.1.21), encoded by UCS_RS15115. Rhea 28209; KEGG R02099; MetaNetX MNXR97817.
- dUMP + 5,10-Methylenetetrahydrofolate → 7,8-Dihydrofolate + dTMP in the cytosol. Thymidylate Synthase (EC 2.1.1.45), encoded by 1158627.3.1473_20.peg. KEGG R02101; MetaNetX MNXR104889.
- ATP + dTMP → ADP + dTDP in the cytosol. DTMP Kinase (EC 2.7.4.12, 2.7.4.13, 2.7.4.9), encoded by UCS_RS16710. Rhea 13520; KEGG R02094; MetaNetX MNXR97804.
- AMP + dTTP ⇌ ADP + dTDP in the cytosol. adenylate kinase (dTTP), encoded by 1158627.3.245_17.peg.
- ATP + dTDP ⇌ ADP + dTTP in the cytosol. Nucleoside-Diphosphate Kinase (ATP:dTDP) (EC 2.7.4.6), encoded by UCS_RS08880. Rhea 27685; KEGG R02093; MetaNetX MNXR101937.
- Deoxyuridine + phosphate ⇌ 2-Deoxy-D-ribose 1-phosphate + uracil in the cytosol. Deoxyuridine Phosphorylase (EC 2.4.2.1, 2.4.2.2, 2.4.2.3, 2.4.2.4), encoded by (UCS_RS04740 or UCS_RS04735) or UCS_RS04685. Rhea 22827; KEGG R02484; MetaNetX MNXR97818.
- ATP + GDP ⇌ ADP + GTP in the cytosol. Nucleoside-Diphosphate Kinase (ATP:GDP) (EC 2.7.4.6), encoded by UCS_RS08880. Rhea 27689; KEGG R00330; MetaNetX MNXR96119.
- ATP + UDP ⇌ ADP + UTP in the cytosol. Nucleoside-Diphosphate Kinase (ATP:UDP) (EC 2.7.4.6), encoded by 1158627.3.1019_16.peg. Rhea 25101; KEGG R00156; MetaNetX MNXR101935.
- ATP + Ammonium + UTP → ADP + CTP + 2 H+ + phosphate in the cytosol. CTP Synthase (NH3) (EC 6.3.4.2), encoded by UCS_RS09530. Rhea 16600; KEGG R00571; MetaNetX MNXR96944.
- Cytidine + UTP → CMP + H+ + UDP in the cytosol. UTPcytidine 5-phosphotransferase (EC 2.7.1.48), encoded by UCS_RS07880. MetaNetX MNXR73672.
- Reduced thioredoxin + UTP → dUTP + H2O + Oxidized thioredoxin in the cytosol. ribonucleoside-triphosphate reductase (UTP) (EC 1.17.4.2), encoded by UCS_RS16660. KEGG R02023; MetaNetX MNXR104079.
- AMP + dUTP ⇌ ADP + dUDP in the cytosol. adenylate kinase (dUTP), encoded by 1158627.3.245_17.peg.
- ATP + dUDP ⇌ ADP + dUTP in the cytosol. Nucleoside-Diphosphate Kinase (ATP:dUDP) (EC 2.7.4.6), encoded by UCS_RS08880. Rhea 28585; KEGG R02331; MetaNetX MNXR101938.
- AMP + UTP ⇌ ADP + UDP in the cytosol. Uridine triphosphate:AMP phosphotransferase (EC 2.7.4.10), encoded by 1158627.3.245_17.peg. MetaNetX MNXR73615.
- AMP + H2O → Adenosine + phosphate in the cytosol. 5-Nucleotidase (AMP) (EC 3.1.3.5), encoded by UCS_RS04275. Rhea 29378; KEGG R00183; MetaNetX MNXR102037.
- Adenosine + phosphate ⇌ Adenine + alpha-D-Ribose 1-phosphate in the cytosol. Purine-Nucleoside Phosphorylase (Adenosine) (EC 2.4.2.1), encoded by UCS_RS04740 or UCS_RS04735. Rhea 27645; KEGG R01561; MetaNetX MNXR103343.
- Adenine + H2O + H+ → Hypoxanthine + Ammonium in the cytosol. adenine deaminase (EC 3.5.4.2), encoded by UCS_RS09895. Rhea 23691; KEGG R01244; MetaNetX MNXR95443.
- H2O + Hypoxanthine + NAD+ → H+ + NADH + Xanthine in the cytosol. hypoxanthine dehydrogenase (EC 1.17.1.4), encoded by UCS_RS15190 or UCS_RS15190. Rhea 24673; KEGG R01768; MetaNetX MNXR100747.
- phosphate + xanthosine ⇌ alpha-D-Ribose 1-phosphate + Xanthine in the cytosol. Purine-Nucleoside Phosphorylase (Xanthosine) (EC 2.4.2.-, 2.4.2.1), encoded by UCS_RS04740 or UCS_RS04735. Rhea 27641; KEGG R02297; MetaNetX MNXR103349.
- ADP + Reduced thioredoxin → dADP + H2O + Oxidized thioredoxin in the cytosol. Ribonucleoside-Diphosphate Reductase (ADP) (EC 1.17.4.1), encoded by (UCS_RS06435 or UCS_RS10825) and UCS_RS06430 and UCS_RS06425. KEGG R02017; MetaNetX MNXR104060.
- AMP + dATP ⇌ ADP + dADP in the cytosol. adenylate kinase (dATP), encoded by 1158627.3.245_17.peg.
- dATP + GMP ⇌ dADP + GDP in the cytosol. guanylate kinase (GMPdATP) (EC 2.7.4.8), encoded by UCS_RS18645 or UCS_RS15310. MetaNetX MNXR69139.
- ATP + dADP ⇌ ADP + dATP in the cytosol. Nucleoside-Diphosphate Kinase (ATP:dADP) (EC 2.7.4.6), encoded by UCS_RS08880. Rhea 27677; KEGG R01137; MetaNetX MNXR101940.
- ATP + dAMP(2-) ⇌ ADP + dADP in the cytosol. ATP:AMP Phosphotransferase Ec:2.7.4.11, encoded by UCS_RS04925. MetaNetX MNXR68634.
- GDP + Reduced thioredoxin → dGDP + H2O + Oxidized thioredoxin in the cytosol. Ribonucleoside-Diphosphate Reductase (GDP) (EC 1.17.4.1), encoded by UCS_RS06430 and (UCS_RS10825 or UCS_RS06435) and UCS_RS06425. KEGG R02019; MetaNetX MNXR104062.
- AMP + dGTP ⇌ ADP + dGDP in the cytosol. adenylate kinase (dGTP), encoded by 1158627.3.245_17.peg.
- ATP + dGMP ⇌ ADP + dGDP in the cytosol. Deoxyguanylate Kinase (dGMP:ATP) (EC 2.7.4.12, 2.7.4.13, 2.7.4.8), encoded by UCS_RS15310 or UCS_RS18645. Rhea 12700; KEGG R02090; MetaNetX MNXR97320.
- ATP + dGDP ⇌ ADP + dGTP in the cytosol. Nucleoside-Diphosphate Kinase (ATP:dGDP) (EC 2.7.4.6), encoded by UCS_RS08880. Rhea 27693; KEGG R01857; MetaNetX MNXR96118.
- Reduced thioredoxin + UDP → dUDP + H2O + Oxidized thioredoxin in the cytosol. Ribonucleoside-Diphosphate Reductase (UDP) (EC 1.17.4.1), encoded by UCS_RS06425 and (UCS_RS10825 or UCS_RS06435) and UCS_RS06430. KEGG R02018; MetaNetX MNXR104066.
- ATP + Reduced thioredoxin → dATP + H2O + Oxidized thioredoxin in the cytosol. ribonucleoside-triphosphate reductase (ATP) (EC 1.17.4.2), encoded by UCS_RS16660. KEGG R02014; MetaNetX MNXR104070.
- GTP + Reduced thioredoxin → dGTP + H2O + Oxidized thioredoxin in the cytosol. ribonucleoside-triphosphate reductase (GTP) (EC 1.17.4.2), encoded by UCS_RS16660. KEGG R02020; MetaNetX MNXR104073.
- ATP + Thymidine → ADP + dTMP + H+ in the cytosol. Thymidine Kinase (ATP:Thymidine) (EC 2.7.1.145, 2.7.1.21), encoded by UCS_RS15115. KEGG R01567; MetaNetX MNXR104885.
- ATP + UMP → ADP + UDP in the cytosol. uridylate kinase (UMP) (EC 2.7.4.22), encoded by 1158627.3.2120_15.peg.
- L-aspartate + GTP + IMP → N6-(1,2-Dicarboxyethyl)-AMP + GDP + 2 H+ + phosphate in the cytosol. Adenylosuccinate Synthase (EC 6.3.4.4), encoded by 1158627.3.66.peg. Rhea 15756; KEGG R01135; MetaNetX MNXR95495.
- Cytidine + ITP(3-) → CMP + H+ + IDP(3-) in the cytosol. ITPcytidine 5-phosphotransferase (EC 2.7.4.14), encoded by UCS_RS11125. MetaNetX MNXR73711.
- ATP + IDP(3-) ⇌ ADP + ITP(3-) in the cytosol. Nucleoside-Diphosphate Kinase (ATP:IDP) (EC 2.7.4.6), encoded by UCS_RS08880. Rhea 30350; KEGG R00722; MetaNetX MNXR101941.
- 2-deoxyadenosine + H2O + H+ → Deoxyinosine + Ammonium in the cytosol. Deoxyadenosine Deaminase (EC 3.5.4.4), encoded by UCS_RS04675. Rhea 28193; KEGG R02556; MetaNetX MNXR97076.
- ATP + 2-deoxyadenosine → ADP + dAMP(2-) + H+ in the cytosol. Deoxyadenosine Kinase (EC 2.7.1.145, 2.7.1.74, 2.7.1.76), encoded by UCS_RS07500 and UCS_RS07500. Rhea 23455; KEGG R02089; MetaNetX MNXR97079.
- dAMP(2-) + H2O → 2-deoxyadenosine + phosphate in the cytosol. 5-Nucleotidase (dAMP) (EC 3.1.3.5, 3.1.3.89), encoded by UCS_RS04275. Rhea 29374; KEGG R02088; MetaNetX MNXR102036.
- ATP + GMP ⇌ ADP + GDP in the cytosol. Guanylate Kinase (GMP:ATP) (EC 2.7.4.8), encoded by UCS_RS18645 or UCS_RS15310. Rhea 20783; KEGG R00332; MetaNetX MNXR100144.
- GMP + 2 H+ + NADPH → IMP + NADP+ + Ammonium in the cytosol. GMP Reductase (EC 1.7.1.7), encoded by 1158627.3.2149.peg. Rhea 17188; KEGG R01134; MetaNetX MNXR100382.
- H2O + IMP + NAD+ → H+ + NADH + Xanthosine 5-phosphate in the cytosol. IMP Dehydrogenase (EC 1.1.1.205), encoded by 1158627.3.1803_19.peg or 1158627.3.190_19.peg. Rhea 11711; KEGG R01130; MetaNetX MNXR100830.
- ATP + L-glutamine + H2O + Xanthosine 5-phosphate → AMP + L-glutamate + GMP + 2 H+ + Diphosphate in the cytosol. GMP Synthase (EC 6.3.5.2), encoded by 1158627.3.4_17.peg. Rhea 11683; KEGG R01231; MetaNetX MNXR100384.
- GMP + H2O → Guanosine + phosphate in the cytosol. 5-Nucleotidase (GMP) (EC 3.1.3.5), encoded by UCS_RS04275. Rhea 27717; KEGG R01227; MetaNetX MNXR100381.
- H2O + Xanthosine 5-phosphate → phosphate + xanthosine in the cytosol. 5-Nucleotidase (XMP) (EC 3.1.3.5), encoded by UCS_RS04275. Rhea 28533; KEGG R02719; MetaNetX MNXR102029.
- dGMP + H2O → Deoxyguanosine + phosphate in the cytosol. 5-Nucleotidase (dGMP) (EC 3.1.3.5, 3.1.3.89), encoded by UCS_RS04275. Rhea 29382; KEGG R01968; MetaNetX MNXR102038.
- ATP + Deoxyguanosine → ADP + dGMP + H+ in the cytosol. ATP:Deoxyguanosine 5-Phosphotransferase (EC 2.7.1.113), encoded by UCS_RS07500 and UCS_RS07500. MetaNetX MNXR1527.